Phenylalanine, tyrosine and tryptophan biosynthesis in Psychroflexus torquis ATCC 700755
Subsystem of KBase model GCF_000153485.2, a genome-scale metabolic model of Psychroflexus torquis ATCC 700755. It holds 19 reactions and 18 genes.
The model file names no subsystems; reactions are grouped by the subsystem or pathway that their identifiers have in BiGG, VMH, KEGG or MetaCyc, so a group may be only a fragment of its pathway.

reaction | equation | compartment | EC | gene rule | PMID
rxn01739_c0: ATP:shikimate 3-phosphotransferase | ATP + Shikimate <=> ADP + H+ + 3-phosphoshikimate | cytosol | 2.7.1.71 | P700755_RS14490 | -
rxn02476_c0: Phosphoenolpyruvate:3-phosphoshikimate 5-O-(1-carboxyvinyl)-transferase | Phosphoenolpyruvate + 3-phosphoshikimate <=> Phosphate + 5-O--1-Carboxyvinyl-3-phosphoshikimate | cytosol | 2.5.1.19 | P700755_RS01920 | -
rxn01255_c0: 5-O-(1-Carboxyvinyl)-3-phosphoshikimate phosphate-lyase (chorismate-forming) | 5-O--1-Carboxyvinyl-3-phosphoshikimate => Phosphate + Chorismate | cytosol | 4.2.3.5 | P700755_RS16660 | -
rxn00727_c0: Chorismate pyruvate-lyase (amino-accepting) | L-Glutamine + Chorismate => Pyruvate + L-Glutamate + H+ + Anthranilate | cytosol | 4.1.3.27 | P700755_RS11690 and P700755_RS11695 | -
rxn00791_c0: N-(5-Phospho-D-ribosyl)anthranilate:pyrophosphate phosphoribosyl-transferase | Anthranilate + PRPP => PPi + H+ + N-5-phosphoribosyl-anthranilate | cytosol | 2.4.2.18 | P700755_RS11700 | -
rxn02508_c0: N-(5-Phospho-beta-D-ribosyl)anthranilate ketol-isomerase | N-5-phosphoribosyl-anthranilate <=> 1-(2-carboxyphenylamino)-1-deoxyribulose 5-phosphate | cytosol | 5.3.1.24 | P700755_RS11710 | -
rxn02507_c0: 1-(2-Carboxyphenylamino)-1-deoxy-D-ribulose-5-phosphate carboxy-lyase(cyclizing) | H+ + 1-(2-carboxyphenylamino)-1-deoxyribulose 5-phosphate => H2O + CO2 + Indoleglycerol phosphate | cytosol | 4.1.1.48 | P700755_RS11705 | -
rxn01682_c0: (1S,2R)-1-C-(indol-3-yl)glycerol 3-phosphate D-glyceraldehyde-3-phosphate-lyase | Indoleglycerol phosphate <=> Glyceraldehyde3-phosphate + indol | cytosol | 4.1.2.8, 4.2.1.20 | P700755_RS11720 and P700755_RS11715 | -
rxn00474_c0: L-serine hydro-lyase (adding indole; L-tryptophan-forming) | L-Serine + indol => H2O + L-Tryptophan | cytosol | 4.2.1.122, 4.2.1.20 | P700755_RS11720 and P700755_RS11715 | -
rxn00726_c0: chorismate pyruvate-lyase (amino-accepting; anthranilate-forming) | NH3 + Chorismate => H2O + Pyruvate + H+ + Anthranilate | cytosol | 4.1.3.27 | P700755_RS11690 and P700755_RS11695 | -
rxn01256_c0: Chorismate pyruvatemutase | Chorismate => Prephenate | cytosol | 5.4.99.5 | - | -
rxn01268_c0: Prephenate:NAD+ oxidoreductase(decarboxylating) | NAD + Prephenate => NADH + CO2 + p-hydroxyphenylpyruvate | cytosol | 1.3.1.12 | P700755_RS07635 | -
rxn01269_c0: Prephenate:NADP+ oxidoreductase(decarboxylating) | NADP + Prephenate => NADPH + CO2 + p-hydroxyphenylpyruvate | cytosol | 1.3.1.13 | P700755_RS07635 | -
rxn01000_c0: prephenate hydro-lyase (decarboxylating; phenylpyruvate-forming) | H+ + Prephenate => H2O + CO2 + Phenylpyruvate | cytosol | 4.2.1.51, 4.2.1.91 | P700755_RS07645 | -
rxn01270_c0: L-arogenate:2-oxoglutarate aminotransferase | Oxaloacetate + Pretyrosine <=> L-Aspartate + Prephenate | cytosol | 2.6.1.57, 2.6.1.78 | P700755_RS07640 | -
rxn01740_c0: Shikimate:NADP+ 3-oxidoreductase | NADP + Shikimate <=> NADPH + H+ + 3-Dehydroshikimate | cytosol | 1.1.1.25, 1.1.1.282 | P700755_RS01980 | -
rxn01332_c0: Phosphoenolpyruvate:D-erythrose-4-phosphate C-(1-carboxyvinyl)transferase (phosphate hydrolysing, 2-carboxy-2-oxoethyl-forming) | H2O + Phosphoenolpyruvate + D-Erythrose4-phosphate => Phosphate + DAHP | cytosol | 2.5.1.54, 4.1.2.15 | P700755_RS07630 and P700755_RS01960 | -
rxn02212_c0: 2-Dehydro-3-deoxy-D-arabino-heptonate 7-phosphate phosphate-lyase (cyclyzing) | DAHP => Phosphate + 5-Dehydroquinate | cytosol | 4.2.3.4 | P700755_RS02060 | -
rxn02213_c0: 3-Dehydroquinate hydro-lyase | 5-Dehydroquinate => H2O + 3-Dehydroshikimate | cytosol | 4.2.1.10 | P700755_RS16340 | -